Path2Models BMID000000140486: Polyketide sugar unit biosynthesis
Organism: Legionella pneumophila (strain Lens)
4 reactions and 4 genes.
The model assigns no subsystems; reactions are grouped by the KEGG pathway of their KEGG reaction, so a group may be only a fragment of its pathway. Arrows are two-way because the pipeline did not curate directions.

1. dTDP-6-deoxy-L-talose:NADP+ 4-oxidoreductase (MNXR19172_i), EC 1.1.1.133, 1.1.1.134
   H(+) + dTDP-4-dehydro-6-deoxy-L-mannose(2-) + NADPH <-> NADP(+) + dTDP-6-deoxy-beta-L-mannose  (intracellular)
   Genes: lpl0794

2. dTDP-4-dehydro-6-deoxy-D-glucose 3,5-epimerase (MNXR20325_i), EC 5.1.3.13
   dTDP-4-dehydro-6-deoxy-L-mannose(2-) <-> dTDP-4-dehydro-6-deoxy-alpha-D-glucose  (intracellular)
   Genes: lpl0793

3. dTDPglucose 4,6-hydro-lyase (MNXR5009_i), EC 4.2.1.46
   H2O + dTDP-4-dehydro-6-deoxy-alpha-D-glucose <-> dTDP-alpha-D-glucose  (intracellular)
   Genes: lpl0795

4. dTTP:alpha-D-glucose-1-phosphate thymidylyltransferase (MNXR31449_i), EC 2.7.7.24, 2.7.7.33
   H(+) + diphosphate(3-) + dTDP-alpha-D-glucose <-> H(+) + dTTP(3-) + alpha-D-glucose 1-phosphate(2-)  (intracellular)
   Genes: lpl0797

Genes: lpl0794, lpl0793, lpl0795, lpl0797